Glycerolipid metabolism in Burkholderia mallei (strain ATCC 23344)
Subsystem of Path2Models BMID000000141573, a genome-scale metabolic model of Burkholderia mallei (strain ATCC 23344). It holds 12 reactions and 16 genes.
The model assigns no subsystems; reactions are grouped by the KEGG pathway of their KEGG reaction, so a group may be only a fragment of its pathway. Arrows are two-way because the pipeline did not curate directions.

1. ATP:(R)-glycerate 3-phosphotransferase, EC 2.7.1.31
   H(+) + 3-phospho-D-glycerate + ADP <-> D-glycerate + ATP  (intracellular)
   Genes: BMA1468

2. D-Glyceraldehyde:NAD+ oxidoreductase, EC 1.2.1.3
   H2O + D-glyceraldehyde + NAD(+) <-> 2 H(+) + NADH(2-) + D-glycerate  (intracellular)
   Genes: BMA0735 or BMA1306 or BMA2986 or BMAA0779 or BMAA1451

3. triacylglycerol acylhydrolase, EC 3.1.1.3, 3.1.1.34, 3.1.1.79
   H2O + a triacylglycerol <-> H(+) + 1,2-diacyl-sn-glycerol + fatty acid anion  (intracellular)
   Genes: BMAA2080

4. 1,2-diacyl-sn-glycerol acylhydrolase, EC 3.1.1.-, 3.1.1.3, 3.1.1.79
   H2O + 1,2-diacyl-sn-glycerol <-> H(+) + a monoacylglycerol + fatty acid anion  (intracellular)
   Genes: BMAA2080

5. ATP:1,2-diacylglycerol 3-phosphotransferase, EC 2.7.1.107
   H(+) + a 1,2-diacylglycerol-3-phosphate + ADP <-> ATP + 1,2-diacyl-sn-glycerol  (intracellular)
   Genes: BMA1856

6. 1,2-diacyl-sn-glycerol 3-phosphate phosphohydrolase, EC 3.1.3.4, 3.1.3.81
   1,2-diacyl-sn-glycerol + phosphate <-> a 1,2-diacylglycerol-3-phosphate + H2O  (intracellular)
   Genes: BMA1856

7. acyl-CoA:1-acyl-sn-glycerol-3-phosphate 2-O-acyltransferase, EC 2.3.1.51
   a 1,2-diacylglycerol-3-phosphate + CoA <-> 1-acyl-sn-glycerol 3-phosphate + acyl-CoA  (intracellular)
   Genes: BMA0216 or BMA1992

8. acyl-CoA:sn-glycerol-3-phosphate 1-O-acyltransferase, EC 2.3.1.15
   CoA + 1-acyl-sn-glycerol 3-phosphate <-> acyl-CoA + sn-glycerol 3-phosphate(2-)  (intracellular)
   Genes: BMA0372 or BMA0529

9. acyl-CoA:1,2-diacyl-sn-glycerol O-acyltransferase, EC 2.3.1.20
   CoA + a triacylglycerol <-> acyl-CoA + 1,2-diacyl-sn-glycerol  (intracellular)
   Genes: BMAA2080

10. ATP:glycerol 3-phosphotransferase, EC 2.7.1.30
   H(+) + sn-glycerol 3-phosphate(2-) + ADP <-> ATP + alditol  (intracellular)
   Genes: BMA0240

11. sn-glycerol-3-phosphate phosphohydrolase, EC 3.1.3.21
   H2O + sn-glycerol 3-phosphate(2-) <-> alditol + phosphate  (intracellular)
   Genes: BMA0240

12. ATP:glycerone phosphotransferase, EC 2.7.1.29
   H(+) + ADP + glycerone phosphate <-> ATP + glycerone  (intracellular)
   Genes: BMA1001 or BMAA1808 or BMAA1809